One subsystem of Lactobacillus oryzae JCM 18671 (Tjmoutinho/Lactobacillus), a genome-scale metabolic model of Secundilactobacillus oryzae JCM 18671: 6 reactions and 1 gene.
The model file names no subsystems; reactions are grouped by the subsystem or pathway that their identifiers have in BiGG, VMH, KEGG or MetaCyc, so a group may be only a fragment of its pathway.

1. Hexanoyl-CoA:acetyl-CoA C-acyltransferase, EC 2.3.1.16
   Acetyl-CoA + Hexanoyl-CoA ⇌ CoA + 3-Oxooctanoyl-CoA  (cytosol)
   Genes: 1291743_._3_._peg_._562

2. Octanoyl-CoA:acetyl-CoA C-acyltransferase, EC 2.3.1.16
   Acetyl-CoA + Octanoyl-CoA ⇌ CoA + 3-Oxodecanoyl-CoA  (cytosol)
   Genes: 1291743_._3_._peg_._562

3. myristoyl-CoA:acetylCoA C-myristoyltransferase, EC 2.3.1.155, 2.3.1.16
   Acetyl-CoA + Myristoyl-CoA ⇌ CoA + 3-Oxopalmitoyl-CoA  (cytosol)
   Genes: 1291743_._3_._peg_._562

4. Decanoyl-CoA:acetyl-CoA C-acyltransferase, EC 2.3.1.16
   Acetyl-CoA + Decanoyl-CoA ⇌ CoA + 3-Oxododecanoyl-CoA  (cytosol)
   Genes: 1291743_._3_._peg_._562

5. butanoyl-CoA:acetyl-CoA C-butanoyltransferase, EC 2.3.1.16, 2.3.1.9
   Acetyl-CoA + Butyryl-CoA ⇌ CoA + 3-Oxohexanoyl-CoA  (cytosol)
   Genes: 1291743_._3_._peg_._562 or 1291743_._3_._peg_._562

6. Lauroyl-CoA:acetyl-CoA C-acyltransferase, EC 2.3.1.16
   Acetyl-CoA + Lauroyl-CoA ⇌ CoA + 3-Oxotetradecanoyl-CoA  (cytosol)
   Genes: 1291743_._3_._peg_._562

Subsystem: Fatty acid elongation